Homologous recombination - Sphingobium sp. AntQ-1
KEGG pathway spag03440
Organism: Sphingobium sp. AntQ-1 (Prokaryotes > Bacteria > Alphaproteobacteria > Sphingobium)
The steps and any description are KEGG's general ones. This genome's genes are matched to them by orthology.
Only part of this genome's gene assignments is listed here.
Class: Genetic Information Processing > Replication and repair

Genes
  pnp (sphantq_00861): polyribonucleotide nucleotidyltransferase [K00962; EC 2.7.7.8]
  ruvC (sphantq_01204): crossover junction endodeoxyribonuclease RuvC [K01159; EC 3.1.21.10]
  dnaB (sphantq_00769): replicative DNA helicase [K02314; EC 5.6.2.3]
  dnaG (sphantq_00318): DNA primase [K02316; EC 2.7.7.101]
  polA (sphantq_01352): DNA polymerase I [K02335; EC 2.7.7.7]
  dnaE1 (sphantq_00092): DNA polymerase III subunit alpha [K02337; EC 2.7.7.7]
  dnaN (sphantq_02337): DNA polymerase III subunit beta [K02338; EC 2.7.7.7]
  dinG_1 (sphantq_01721): DNA polymerase III subunit epsilon [K02342; EC 2.7.7.7]
  dinG_2 (sphantq_01802): DNA polymerase III subunit epsilon [K02342; EC 2.7.7.7]
  dnaQ (sphantq_02030): DNA polymerase III subunit epsilon [K02342; EC 2.7.7.7]
  dinG_4 (sphantq_02510): DNA polymerase III subunit epsilon [K02342; EC 2.7.7.7]
  ruvB_1 (sphantq_00238): DNA polymerase III subunit gamma/tau [K02343; EC 2.7.7.7]
  ruvB_2 (sphantq_01848): holliday junction DNA helicase RuvB [K03551; EC 5.6.2.4]
  recA (sphantq_02306): recombination protein RecA [K03553]
  recX (sphantq_02648): regulatory protein [K03565]
  recO (sphantq_03694): DNA repair protein RecO (recombination protein O) [K03584]
  recF_1 (sphantq_02323): DNA replication and repair protein RecF [K03629]
  recN (sphantq_00858): DNA repair protein RecN (Recombination protein N) [K03631]
  recQ (sphantq_01442): ATP-dependent DNA helicase RecQ [K03654; EC 5.6.2.4]
  recG (sphantq_00333): ATP-dependent DNA helicase RecG [K03655; EC 5.6.2.4]
  pcrA (sphantq_00201): ATP-dependent DNA helicase UvrD/PcrA/SRS2 [K03657; EC 5.6.2.4]
  priA (sphantq_02817): primosomal protein N' (replication factor Y) (superfamily II helicase) [K04066; EC 5.6.2.4]
  recJ (sphantq_02311): single-stranded-DNA-specific exonuclease [K07462; EC 3.1.-.-]
  recB (sphantq_03557): ATP-dependent helicase/nuclease subunit A [K16898; EC 5.6.2.4, 3.1.-.-]
